One subsystem of KBase model GCF_000706685.1, a genome-scale metabolic model of Staphylococcus xylosus: 10 reactions and 6 genes.
The model file names no subsystems; reactions are grouped by the subsystem or pathway that their identifiers have in BiGG, VMH, KEGG or MetaCyc, so a group may be only a fragment of its pathway.

- 2-Oxoglutarate + N-acetyl-LL-2,6-diaminopimelate <=> L-Glutamate + L-2-Acetamido-6-oxopimelate in the cytosol. Acetyl-L,L-diaminopimelate aminotransferase (EC 2.6.1.-), encoded by BE24_RS02450. KEGG R04467.
- 2-Oxoglutarate + N-Succinyl-L-2,6-diaminopimelate <=> L-Glutamate + N-Succinyl-L-2-amino-6-oxopimelate in the cytosol. N-Succinyl-L-2,6-diaminoheptanedioate:2-oxoglutarate amino-transferase (EC 2.6.1.17), encoded by BE24_RS10155. KEGG R04475.
- H2O + Acetyl-CoA + tetrahydrodipicolinate <=> CoA + L-2-Acetamido-6-oxopimelate in the cytosol. Acetyl-CoA:L-2,3,4,5-tetrahydrodipicolinate N2-acetyltransferase (EC 2.3.1.89), encoded by BE24_RS04165. KEGG R04364.
- H2O + N-acetyl-LL-2,6-diaminopimelate <=> Acetate + LL-2,6-Diaminopimelate in the cytosol. N6-Acetyl-LL-2,6-diaminoheptanedioate amidohydrolase (EC 3.5.1.47), encoded by BE24_RS04170. KEGG R02733.
- LL-2,6-Diaminopimelate <=> meso-2,6-Diaminopimelate in the cytosol. LL-2,6-Diaminoheptanedioate 2-epimerase (EC 5.1.1.7), encoded by BE24_RS04175. KEGG R02735.
- H+ + meso-2,6-Diaminopimelate => CO2 + L-Lysine in the cytosol. meso-2,6-diaminoheptanedioate carboxy-lyase (L-lysine-forming) (EC 4.1.1.20), encoded by BE24_RS04180. KEGG R00451.
- ATP + meso-2,6-Diaminopimelate + UDP-N-acetylmuramoyl-L-alanyl-D-glutamate => ADP + Phosphate + H+ + UDP-N-acetylmuramoyl-L-alanyl-D-gamma-glutamyl-meso-2-6-diaminopimelate in the cytosol. UDP-N-acetylmuramoyl-L-alanyl-D-glutamate:(L)-meso-2,6-diaminoheptanedioate gamma-ligase (ADP-forming) (EC 6.3.2.13), no gene assigned. KEGG R02788.
- ATP + Ala-Ala + UDP-N-acetylmuramoyl-L-alanyl-D-gamma-glutamyl-meso-2-6-diaminopimelate => ADP + Phosphate + H+ + UDP-N-acetylmuramoyl-L-alanyl-D-glutamyl-6-carboxy-L-lysyl-D-alanyl- D-alanine in the cytosol. UDP-N-acetylmuramoyl-L-alanyl-D-glutamyl-meso-2,6-diaminoheptanedioate:D-alanyl-D-alanine ligase(ADP-forming) (EC 6.3.2.10, 6.3.2.15), no gene assigned. KEGG R04617.
- L-2-Amino-6-oxopimelate => H2O + H+ + tetrahydrodipicolinate in the cytosol. rxn03012 (EC 3.5.99.-), no gene assigned. KEGG R04336.
- NADPH + H+ + Dihydrodipicolinate => NADP + tetrahydrodipicolinate in the cytosol. 2,3,4,5-Tetrahydrodipicolinate:NADP+ oxidoreductase (EC 1.3.1.26), no gene assigned. KEGG R04199.

Genes: BE24_RS02450, BE24_RS04165, BE24_RS04175, BE24_RS04170, BE24_RS04180, BE24_RS10155

Subsystem: Lysine biosynthesis